AGORA2 Mobiluncus mulieris 28 1: Folate metabolism
Organism: Mobiluncus mulieris 28 1
19 reactions and 11 genes.
Reactions are grouped by the subsystem they have in other AGORA2 strains.

reaction | equation | compartment | EC | gene rule | PMID
AKP1: alkaline phosphatase (Dihydroneopterin) | 7,8-dihydroneopterin 3-triphosphate(4-) + 3 H2O -> Dihydroneopterin + 2 H+ + 3 phosphate | cytoplasm | 3.1.3.1 | HMPREF0578_RS07580 | -
DAPMDH: Meso-diaminopimelate D-dehydrogenase | meso-2,6-Diaminoheptanedioate + H2O + NADP+ <-> H+ + L-2-Amino-6-oxopimelate + NADPH + Ammonium | cytoplasm | 1.4.1.16 | HMPREF0578_RS07210 | -
DHPS: dihydropteroate synthase | 2-Amino-4-hydroxy-6-hydroxymethyl-7,8-dihydropteridine + 4-Aminobenzoate -> Dihydropteroate + H2O | cytoplasm | 2.5.1.15 | HMPREF0578_RS04490 | -
DHFS: dihydrofolate synthase | ATP + Dihydropteroate + L-glutamate -> ADP + 7,8-Dihydrofolate + H+ + phosphate | cytoplasm | 6.3.2.12 | HMPREF0578_RS05690 and HMPREF0578_RS05690 | -
DHFOR2: dihydrofolate reductase | 7,8-Dihydrofolate + NADP+ <-> Folate + NADPH | cytoplasm | 1.5.1.3 | HMPREF0578_RS03850 | -
DHFR: Dihydrofolate Reductase | 7,8-Dihydrofolate + H+ + NADPH <-> NADP+ + 5,6,7,8-Tetrahydrofolate | cytoplasm | 1.5.1.3 | HMPREF0578_RS03850 | -
FPGS_tm: TetrahydrofolateL-glutamate gamma-ligase (ADP-forming) | ATP + L-glutamate + 5,6,7,8-Tetrahydrofolate -> ADP + H+ + phosphate + Tetrahydrofolyl-[Glu](2) | cytoplasm | 6.3.2.17 | HMPREF0578_RS05690 and HMPREF0578_RS05690 | -
FTHFCL: 5-Formethyltetrahydrofolate Cyclo-Ligase | 5-formyltetrahydrofolate(2-) + ATP -> ADP + 5,10-Methenyltetrahydrofolate + phosphate | cytoplasm | 6.3.3.2 | HMPREF0578_RS00050 | -
MTHFC: Methenyltetrahydrofolate Cyclohydrolase | H2O + 5,10-Methenyltetrahydrofolate <-> 10-Formyltetrahydrofolate + H+ | cytoplasm | 3.5.4.9 | HMPREF0578_RS09300 and HMPREF0578_RS09300 | -
FPGS7: Folylpolyglutamate Synthetase (10Fthf) | 10-Formyltetrahydrofolate + ATP + 4 L-glutamate -> 10-formyltetrahydrofolate-[Glu](5) + ADP + 3 H2O + H+ + phosphate | cytoplasm | 6.3.2.17 | HMPREF0578_RS05690 and HMPREF0578_RS05690 | -
FTHFD: formyltetrahydrofolate deformylase | 10-Formyltetrahydrofolate + H2O -> Formate + H+ + 5,6,7,8-Tetrahydrofolate | cytoplasm | 3.5.1.10 | HMPREF0578_RS09060 | -
MTHFD: Methylenetetrahydrofolate Dehydrogenase (NADP) | 5,10-Methylenetetrahydrofolate + NADP+ <-> 5,10-Methenyltetrahydrofolate + NADPH | cytoplasm | 1.5.1.5 | HMPREF0578_RS09300 and HMPREF0578_RS09300 | -
HPPK: 2-amino-4-hydroxy-6-hydroxymethyldihydropteridine diphosphokinase | 2-Amino-4-hydroxy-6-hydroxymethyl-7,8-dihydropteridine + ATP -> 2-Amino-4-hydroxy-6-hydroxymethyl-7,8-dihydropteridine diphosphate + AMP + H+ | cytoplasm | 2.7.6.3 | HMPREF0578_RS04495 | -
FOLD3: dihydropteroate synthase | 2-Amino-4-hydroxy-6-hydroxymethyl-7,8-dihydropteridine diphosphate + 4-Aminobenzoate -> Dihydropteroate + Diphosphate | cytoplasm | 2.5.1.15 | HMPREF0578_RS04490 | -
METFR: methylenetetrahydrofolate reductase NADPH2 | 5-Methyltetrahydrofolate + NADP+ <-> 2 H+ + 5,10-Methylenetetrahydrofolate + NADPH | cytoplasm | 1.5.1.20 | HMPREF0578_RS09450 | -
r0120: GTP 7, 8-8, 9-Dihydrolase | GTP + H2O -> Formamidopyrimidine nucleoside triphosphate | cytoplasm | 3.5.4.16 | HMPREF0578_RS04485 | -
r0775: Formamidopyrimidine Nucleoside Triphosphate 7, 8-8, 9-Dihydrolase | Formamidopyrimidine nucleoside triphosphate + H2O -> 2,5-Diaminopyrimidine nucleoside triphosphate + Formate + H+ | cytoplasm | 3.5.4.16 | HMPREF0578_RS04485 | -
r0777: GTP 7, 8-8, 9-Dihydrolase | 2,5-Diaminopyrimidine nucleoside triphosphate -> 2,5-Diamino-6-(5-triphosphoryl-3,4-trihydroxy-2-oxopentyl)- amino-4-oxopyrimidine | cytoplasm | 3.5.4.16 | HMPREF0578_RS04485 | -
r0708: 2-Amino-4-Hydroxy-6- (Erythro-1, 2, 3-Trihydroxypropyl) Dihydropteridine Triphosphate 7, 8-8, 9-Dihydrolase | 7,8-dihydroneopterin 3-triphosphate(4-) + H2O -> 2,5-Diamino-6-(5-triphosphoryl-3,4-trihydroxy-2-oxopentyl)- amino-4-oxopyrimidine | cytoplasm | 3.5.4.16 | HMPREF0578_RS04485 | -

Genes: HMPREF0578_RS07580, HMPREF0578_RS07210, HMPREF0578_RS03850, HMPREF0578_RS05690, HMPREF0578_RS04490, HMPREF0578_RS00050, HMPREF0578_RS09060, HMPREF0578_RS04495, HMPREF0578_RS09450, HMPREF0578_RS09300, HMPREF0578_RS04485